A KEGG organism pathway
Organism: Chlamydia trachomatis G/11222 (Prokaryotes > Bacteria > Chlamydiota > Chlamydia)
Genes are placed on KEGG's reference pathway by orthology. The organism may not use every step.

Reactions:
* Acetyl-CoA => Malonyl-CoA. ATP + Acetyl-CoA + HCO3- <=> ADP + Orthophosphate + Malonyl-CoA (R00742, EC 6.4.1.2). Catalysed by acetyl-CoA carboxylase, biotin carboxylase subunit: G11222_00645; acetyl-CoA carboxylase carboxyl transferase subunit alpha: G11222_01360; acetyl-CoA carboxylase carboxyl transferase subunit beta: G11222_01505; acetyl-CoA carboxylase biotin carboxyl carrier protein: G11222_00640.
* Succinate <=> Fumarate. Quinone + Succinate <=> Hydroquinone + Fumarate (R02164, EC 1.3.5.1). Catalysed by succinate dehydrogenase iron-sulfur subunit: sdhB (G11222_03115); succinate dehydrogenase cytochrome b subunit: G11222_03130.
* Fumarate <=> (S)-Malate. (S)-Malate <=> Fumarate + H2O (R01082, EC 4.2.1.2). Catalysed by fumarate hydratase, class II: fumC (G11222_04585).
* Oxaloacetate => (S)-Malate. (S)-Malate + NAD+ <=> Oxaloacetate + NADH + H+ (R00342, EC 1.1.1.37). Catalysed by malate dehydrogenase: G11222_01945.
* Succinate => Succinyl-CoA. ATP + Succinate + CoA <=> ADP + Orthophosphate + Succinyl-CoA (R00405, EC 6.2.1.5). Catalysed by succinyl-CoA synthetase alpha subunit: G11222_04400; succinyl-CoA synthetase beta subunit: sucC (G11222_04395).
* 10-Formyltetrahydrofolate => 5,10-Methenyltetrahydrofolate. 5,10-Methenyltetrahydrofolate + H2O <=> 10-Formyltetrahydrofolate + H+ (R01655, EC 3.5.4.9). Catalysed by methylenetetrahydrofolate dehydrogenase (NADP+) / methenyltetrahydrofolate cyclohydrolase: G11222_00410.
* 5,10-Methenyltetrahydrofolate => 5,10-Methylenetetrahydrofolate. 5,10-Methylenetetrahydrofolate + NADP+ <=> 5,10-Methenyltetrahydrofolate + NADPH (R01220, EC 1.5.1.5). Catalysed by methylenetetrahydrofolate dehydrogenase (NADP+) / methenyltetrahydrofolate cyclohydrolase: G11222_00410.

Compounds on the reference map, across all species:
CO2; Pyruvate; Acetyl-CoA; 2-Oxoglutarate; Acetate; Oxaloacetate; Succinate; Glyoxylate; Formate; Phosphoenolpyruvate; Malonyl-CoA; Succinyl-CoA; Propanoyl-CoA; Tetrahydrofolate; Fumarate; 5,10-Methylenetetrahydrofolate; (S)-Malate; Citrate; 3-Oxopropanoate; Acetyl phosphate; Succinate semialdehyde; 10-Formyltetrahydrofolate; CO; HCO3-; Isocitrate; Acetoacetyl-CoA; cis-Aconitate; 5-Methyltetrahydrofolate; 5,10-Methenyltetrahydrofolate; (3S)-Citryl-CoA; (S)-Methylmalonyl-CoA; Crotonoyl-CoA; Propenoyl-CoA; 4-Hydroxybutanoic acid; (3S)-Citramalyl-CoA; 3-Hydroxypropanoate; (S)-3-Hydroxybutanoyl-CoA; (R)-Methylmalonyl-CoA; L-Malyl-CoA; 3-Hydroxypropionyl-CoA; L-erythro-3-Methylmalyl-CoA; 2-Methylfumaryl-CoA; 4-Hydroxybutyryl-CoA; 3-Methylfumaryl-CoA

This pathway is Carbon fixation pathways in prokaryotes - Chlamydia trachomatis G/11222.
KEGG pathway ctq00720
Class: Metabolism > Energy metabolism

Carbon fixation is an important pathway for autotrophs living in various environments. Plants and cyanobacteria fix CO2 as organic compounds using solar energy mainly by the reductive pentose phosphate cycle (also called Calvin cycle, Calvin-Benson cycle, or Calvin-Benson-Bassham cycle). There are, at least, five additional carbon fixation pathways known to exist in autotrophic bacteria and archaea, which differ in reducing compounds, energy source, and oxygen sensitivity of enzymes. (i) The reductive citric acid cycle (Arnon-Buchanan cycle) is found in microaerophiles and anaerobes, such as green sulfur bacteria. In one complete turn of this cycle, four molecules of CO2 are fixed by the enzymes that are sensitive to oxygen, resulting in the production of one molecule of oxaloacetate, which is itself an intermediate of the cycle. (ii) The reductive acetyl-CoA pathway (Wood-Ljungdahl pathway) is found in strictly anaerobic bacteria and archaea (Proteobacteria, Planctomycetes, Spirochaetes, and Euryarchaeota), some of which are methane-forming. A bifunctional enzyme, carbon monoxide dehydrogenase/acetyl-CoA synthase, catalyzes the reactions from CO2 to CO and from CO2 to a methyl group, and then to generate acetyl-CoA. (iii) The 3-hydroxypropionate bicycle is found in some green non-sulphur bacteria of the family Chloroflexaceae. In one complete turn of this bicycle, three molecules of bicarbonate are converted into one molecule of pyruvate. In addition, this bicycle provides the secondary benefit of useful intermediates for biosynthesis: acetyl-CoA, glyoxylate, and succinyl-CoA. (iv) The hydroxypropionate-hydroxybutyrate cycle is found in aerobic Crenarchaeota, Acidianus, Metallosphaera, and Sulfolobales. Some of the intermediates and the carboxylation reactions are the same as in the 3-hydroxypropionate bicycle. One complete turn of this cycle generates two molecules of acetyl-CoA, one of which is reutilized in the the cycle and the other is removed for cell material biosynthesis. (v) The dicarboxylate-hydroxybutyrate cycle was named after its intermediates: succinate (a kind of dicarboxylate) and hydroxybutyrate. This cycle has been found only in Ignicoccus hospitals, a strictly anaerobic hyperthermophilic archaea. Recent genome study suggests that this cycle may exist in Desulfurococcales (to which Ignicoccus belongs) and Thermoproteales (a taxon close to the origin of archaea). The first half of the cycle, from acetyl-CoA to succinate-CoA, corresponds to the reductive citric acid cycle and the latter half of the cycle, from succinate-CoA to two molecules of acetyl-CoA, corresponds to the hydroxypropionate-hydroxybutyrate cycle.

Related pathways:
* Carbon fixation by Calvin cycle
